Model Exported from COBRA Toolbox (emilpaulitz/PCM): MetaCyc:chorismate biosynthesis from 3-dehydroquinate
Organism: an organism or community that the file does not name
5 reactions and 4 genes.

- 3-Dehydroquinate <=> H2O, water + 3-Dehydroshikimate in the chloroplast. 3-dehydroquinate hydro-lyase (EC 4.2.1.10), encoded by ATTsu_0_3G15630. Rhea 21096, 21097; KEGG R03084; MetaNetX MNXR153359.
- NADPH + H+, proton + 3-Dehydroshikimate => NADP+ + Shikimate in the chloroplast. shikimate:NADP+ 3-oxidoreductase (EC 1.1.1.25, 1.1.1.282), encoded by ATTsu_0_3G15630. Rhea 17737, 17738; KEGG R02413; MetaNetX MNXR104378.
- Adenosine 5-triphosphate + Shikimate => Adenosine 5-diphosphate + H+, proton + Shikimate 3-phosphate in the chloroplast. SA kinase (EC 2.7.1.71), no gene assigned. Rhea 13121, 13122; KEGG R02412; MetaNetX MNXR104379.
- Phosphoenolpyruvate + Shikimate 3-phosphate <=> Orthophosphate + 5-Enolpyruvyl-shikimate-3-phosphate in the chloroplast. phosphoenolpyruvate:3-phosphoshikimate 5-O-(1-carboxyvinyl)-transferase (EC 2.5.1.19), encoded by ATTsu_0_1G44890 or ATTsu_0_2G44490. Rhea 21256, 21257; KEGG R03460; MetaNetX MNXR103226.
- 5-Enolpyruvyl-shikimate-3-phosphate => Orthophosphate + Chorismate in the chloroplast. 5-O-(1-Carboxyvinyl)-3-phosphoshikimate phosphate-lyase (chorismate-forming) (EC 4.2.3.5), encoded by ATTsu_0_1G44880. Rhea 21020, 21021; KEGG R01714; MetaNetX MNXR96709.